One subsystem of 1302.83 (emmamglass/Bacterial_Pathogens_GENRE_Database), a genome-scale metabolic model of Streptococcus gordonii: 12 reactions and 12 genes.
The model file names no subsystems; reactions are grouped by the subsystem or pathway that their identifiers have in BiGG, VMH, KEGG or MetaCyc, so a group may be only a fragment of its pathway.
Gene identifiers with a prefix, such as sgo:SGO_1077, appear to be sequence matches in KEGG and can belong to other species.

- Pantetheine + ATP <=> Phosphopantetheine + ADP + H+ in the cytosol. ATP:pantothenate 4'-phosphotransferase (EC 2.7.1.33, 2.7.1.34), encoded by sgo:SGO_1077.
- ATP + Phosphopantetheine => Dephospho-CoA + PPi in the cytosol. Pantetheine-Phosphate Adenylyltransferase (EC 2.7.7.3), encoded by sgo:SGO_0651.
- ATP + Dephospho-CoA => ADP + CoA + H+ in the cytosol. Dephospho-Coa Kinase (EC 2.7.1.24), encoded by sgo:SGO_0716.
- PAN + ATP <=> 4-phosphopantothenate + ADP + H+ in the cytosol. ATP:pantothenate 4'-phosphotransferase (EC 2.7.1.33), encoded by sgo:SGO_1077.
- 4-phosphopantothenate + CTP + L-Cysteine => PPi + CMP + 2 H+ + (R)-4'-Phosphopantothenoyl-L-cysteine in the cytosol. (R)-4'-Phosphopantothenate:L-Cysteine Ligase (EC 6.3.2.5), encoded by sgo:SGO_1212.
- (R)-4'-Phosphopantothenoyl-L-cysteine + H+ => Phosphopantetheine + CO2 in the cytosol. N-[(R)-4'-Phosphopantothenoyl]-L-cysteine carboxy-lyase (EC 4.1.1.36), encoded by sgo:SGO_1213.
- N-Pantothenoylcysteine + ATP <=> ADP + H+ + (R)-4'-Phosphopantothenoyl-L-cysteine in the cytosol. ATP:pantothenate 4'-phosphotransferase (EC 2.7.1.33), encoded by sgo:SGO_1077.
- Pantoate + NADP <=> 2-Dehydropantoate + NADPH + H+ in the cytosol. (R)-Pantoate:NADP+ 2-oxidoreductase (EC 1.1.1.169), encoded by sdz:Asd1617_00381 or dap:Dacet_2266.
- apo-ACP + CoA <=> Adenosine 3-5-bisphosphate + ACP in the cytosol. CoA:apo-[acyl-carrier-protein] pantetheinephosphotransferase (EC 2.7.8.-, 2.7.8.7), encoded by sgo:SGO_0417.
- 2 Pyruvate + H+ => ALCTT + CO2 in the cytosol. Acetolactate Synthase (EC 2.2.1.6), encoded by sgo:SGO_0526 or sgo:SGO_0527.
- NADPH + H+ + ALCTT <=> NADP + 2,3-Dihydroxy-isovalerate in the cytosol. 2,3-Dihydroxy-3-Methylbutanoate:Nadp+ Oxidoreductase (Isomerizing) (EC 1.1.1.86), encoded by sgo:SGO_0528.
- 2,3-Dihydroxy-isovalerate => H2O + 3-Methyl-2-oxobutanoate in the cytosol. 2,3-Dihydroxy-3-methylbutanoate hydro-lyase (EC 4.2.1.9), encoded by sgo:SGO_2064.

Genes: sgo:SGO_1213, sgo:SGO_1077, sgo:SGO_2064, sdz:Asd1617_00381, dap:Dacet_2266, sgo:SGO_0651, sgo:SGO_0417, sgo:SGO_0716, sgo:SGO_0526, sgo:SGO_0527, sgo:SGO_1212, sgo:SGO_0528

Subsystem: Pantothenate and CoA biosynthesis